Metabolic pathways - Sulfurospirillum barnesii (part 1 of 6)
KEGG pathway sba01100
Organism: Sulfurospirillum barnesii (Prokaryotes > Bacteria > Campylobacterota > Sulfurospirillum)
Derived from the reference map by orthology, which does not show that the pathway is active here.
Class: Pathway map

Fatty acid biosynthesis, elongation (module M00083, complete in this genome)
(1) Acetyl-[acyl-carrier protein] + Malonyl-[acyl-carrier protein] <=> Acetoacetyl-[acp]. Acetyl-[acyl-carrier protein] + Malonyl-[acyl-carrier protein] <=> Acetoacetyl-[acp] + CO2 + Acyl-carrier protein (R04355, EC 2.3.1.179, 2.3.1.41). Catalysed by 3-oxoacyl-[acyl-carrier-protein] synthase I: Sulba_2251, Sulba_2262; 3-oxoacyl-[acyl-carrier-protein] synthase II: Sulba_1929.
(2) Acetoacetyl-[acp] <=> (3R)-3-Hydroxybutanoyl-[acyl-carrier protein]. (3R)-3-Hydroxybutanoyl-[acyl-carrier protein] + NADP+ <=> Acetoacetyl-[acp] + NADPH + H+ (R04533, EC 1.1.1.100). Catalysed by 3-oxoacyl-[acyl-carrier protein] reductase: Sulba_1931, Sulba_2242.
(3) (3R)-3-Hydroxybutanoyl-[acyl-carrier protein] <=> But-2-enoyl-[acyl-carrier protein]. (3R)-3-Hydroxybutanoyl-[acyl-carrier protein] <=> But-2-enoyl-[acyl-carrier protein] + H2O (R04428, EC 4.2.1.59). Catalysed by 3-hydroxyacyl-[acyl-carrier-protein] dehydratase: Sulba_0201, Sulba_2238.
(4) But-2-enoyl-[acyl-carrier protein] <=> Butyryl-[acp]. Butyryl-[acp] + NAD+ <=> But-2-enoyl-[acyl-carrier protein] + NADH + H+ (R04429, EC 1.3.1.9). Catalysed by enoyl-[acyl-carrier protein] reductase I: Sulba_0469. Alternatively: Butyryl-[acp] + NADP+ <=> But-2-enoyl-[acyl-carrier protein] + NADPH + H+ (R04430, EC 1.3.1.10). Catalysed by enoyl-[acyl-carrier protein] reductase I: Sulba_0469.
(5) Butyryl-[acp] + Malonyl-[acyl-carrier protein] <=> 3-Oxohexanoyl-[acp]. Butyryl-[acp] + Malonyl-[acyl-carrier protein] <=> 3-Oxohexanoyl-[acp] + CO2 + Acyl-carrier protein (R04952, EC 2.3.1.179, 2.3.1.41). Catalysed by 3-oxoacyl-[acyl-carrier-protein] synthase I: Sulba_2251, Sulba_2262; 3-oxoacyl-[acyl-carrier-protein] synthase II: Sulba_1929.
(6) 3-Oxohexanoyl-[acp] <=> (3R)-3-Hydroxyhexanoyl-[acyl-carrier protein]. (3R)-3-Hydroxyhexanoyl-[acyl-carrier protein] + NADP+ <=> 3-Oxohexanoyl-[acp] + NADPH + H+ (R04953, EC 1.1.1.100). Catalysed by 3-oxoacyl-[acyl-carrier protein] reductase: Sulba_1931, Sulba_2242.
(7) (3R)-3-Hydroxyhexanoyl-[acyl-carrier protein] <=> trans-Hex-2-enoyl-[acp]. (3R)-3-Hydroxyhexanoyl-[acyl-carrier protein] <=> trans-Hex-2-enoyl-[acp] + H2O (R04954, EC 4.2.1.59). Catalysed by 3-hydroxyacyl-[acyl-carrier-protein] dehydratase: Sulba_0201, Sulba_2238.
(8) trans-Hex-2-enoyl-[acp] <=> Hexanoyl-[acp]. Hexanoyl-[acp] + NAD+ <=> trans-Hex-2-enoyl-[acp] + NADH + H+ (R04955, EC 1.3.1.9). Catalysed by enoyl-[acyl-carrier protein] reductase I: Sulba_0469. Alternatively: Hexanoyl-[acp] + NADP+ <=> trans-Hex-2-enoyl-[acp] + NADPH + H+ (R04956, EC 1.3.1.10). Catalysed by enoyl-[acyl-carrier protein] reductase I: Sulba_0469.
(9) Hexanoyl-[acp] + Malonyl-[acyl-carrier protein] <=> 3-Oxooctanoyl-[acp]. Hexanoyl-[acp] + Malonyl-[acyl-carrier protein] <=> 3-Oxooctanoyl-[acp] + CO2 + Acyl-carrier protein (R04957, EC 2.3.1.179, 2.3.1.41). Catalysed by 3-oxoacyl-[acyl-carrier-protein] synthase I: Sulba_2251, Sulba_2262; 3-oxoacyl-[acyl-carrier-protein] synthase II: Sulba_1929.
(10) 3-Oxooctanoyl-[acp] <=> (3R)-3-Hydroxyoctanoyl-[acyl-carrier protein]. (3R)-3-Hydroxyoctanoyl-[acyl-carrier protein] + NADP+ <=> 3-Oxooctanoyl-[acp] + NADPH + H+ (R04536, EC 1.1.1.100). Catalysed by 3-oxoacyl-[acyl-carrier protein] reductase: Sulba_1931, Sulba_2242.
(11) (3R)-3-Hydroxyoctanoyl-[acyl-carrier protein] <=> trans-Oct-2-enoyl-[acp]. (3R)-3-Hydroxyoctanoyl-[acyl-carrier protein] <=> trans-Oct-2-enoyl-[acp] + H2O (R04537, EC 4.2.1.59). Catalysed by 3-hydroxyacyl-[acyl-carrier-protein] dehydratase: Sulba_0201, Sulba_2238.
(12) trans-Oct-2-enoyl-[acp] <=> Octanoyl-[acp]. Octanoyl-[acp] + NAD+ <=> trans-Oct-2-enoyl-[acp] + NADH + H+ (R04958, EC 1.3.1.9). Catalysed by enoyl-[acyl-carrier protein] reductase I: Sulba_0469. Alternatively: Octanoyl-[acp] + NADP+ <=> trans-Oct-2-enoyl-[acp] + NADPH + H+ (R04959, EC 1.3.1.10). Catalysed by enoyl-[acyl-carrier protein] reductase I: Sulba_0469.
(13) Octanoyl-[acp] + Malonyl-[acyl-carrier protein] <=> 3-Oxodecanoyl-[acp]. Octanoyl-[acp] + Malonyl-[acyl-carrier protein] <=> 3-Oxodecanoyl-[acp] + CO2 + Acyl-carrier protein (R04960, EC 2.3.1.179, 2.3.1.41). Catalysed by 3-oxoacyl-[acyl-carrier-protein] synthase I: Sulba_2251, Sulba_2262; 3-oxoacyl-[acyl-carrier-protein] synthase II: Sulba_1929.
(14) 3-Oxodecanoyl-[acp] <=> (3R)-3-Hydroxydecanoyl-[acyl-carrier protein]. (3R)-3-Hydroxydecanoyl-[acyl-carrier protein] + NADP+ <=> 3-Oxodecanoyl-[acp] + NADPH (R04534, EC 1.1.1.100). Catalysed by 3-oxoacyl-[acyl-carrier protein] reductase: Sulba_1931, Sulba_2242.
(15) (3R)-3-Hydroxydecanoyl-[acyl-carrier protein] <=> trans-Dec-2-enoyl-[acp]. (3R)-3-Hydroxydecanoyl-[acyl-carrier protein] <=> trans-Dec-2-enoyl-[acp] + H2O (R04535, EC 4.2.1.59). Catalysed by 3-hydroxyacyl-[acyl-carrier-protein] dehydratase: Sulba_0201, Sulba_2238.
(16) trans-Dec-2-enoyl-[acp] <=> Decanoyl-[acp]. Decanoyl-[acp] + NAD+ <=> trans-Dec-2-enoyl-[acp] + NADH + H+ (R04961, EC 1.3.1.9). Catalysed by enoyl-[acyl-carrier protein] reductase I: Sulba_0469. Alternatively: Decanoyl-[acp] + NADP+ <=> trans-Dec-2-enoyl-[acp] + NADPH + H+ (R04962, EC 1.3.1.10). Catalysed by enoyl-[acyl-carrier protein] reductase I: Sulba_0469.
(17) Decanoyl-[acp] + Malonyl-[acyl-carrier protein] <=> 3-Oxododecanoyl-[acp]. Decanoyl-[acp] + Malonyl-[acyl-carrier protein] <=> 3-Oxododecanoyl-[acp] + CO2 + Acyl-carrier protein (R04963, EC 2.3.1.179, 2.3.1.41). Catalysed by 3-oxoacyl-[acyl-carrier-protein] synthase I: Sulba_2251, Sulba_2262; 3-oxoacyl-[acyl-carrier-protein] synthase II: Sulba_1929.
(18) 3-Oxododecanoyl-[acp] <=> (3R)-3-Hydroxydodecanoyl-[acyl-carrier protein]. (3R)-3-Hydroxydodecanoyl-[acyl-carrier protein] + NADP+ <=> 3-Oxododecanoyl-[acp] + NADPH + H+ (R04964, EC 1.1.1.100). Catalysed by 3-oxoacyl-[acyl-carrier protein] reductase: Sulba_1931, Sulba_2242.
(19) (3R)-3-Hydroxydodecanoyl-[acyl-carrier protein] <=> trans-Dodec-2-enoyl-[acp]. (3R)-3-Hydroxydodecanoyl-[acyl-carrier protein] <=> trans-Dodec-2-enoyl-[acp] + H2O (R04965, EC 4.2.1.59). Catalysed by 3-hydroxyacyl-[acyl-carrier-protein] dehydratase: Sulba_0201, Sulba_2238.
(20) trans-Dodec-2-enoyl-[acp] <=> Dodecanoyl-[acyl-carrier protein]. Dodecanoyl-[acyl-carrier protein] + NAD+ <=> trans-Dodec-2-enoyl-[acp] + NADH + H+ (R04724, EC 1.3.1.9). Catalysed by enoyl-[acyl-carrier protein] reductase I: Sulba_0469. Alternatively: Dodecanoyl-[acyl-carrier protein] + NADP+ <=> trans-Dodec-2-enoyl-[acp] + NADPH + H+ (R04725, EC 1.3.1.10). Catalysed by enoyl-[acyl-carrier protein] reductase I: Sulba_0469.
(21) Dodecanoyl-[acyl-carrier protein] + Malonyl-[acyl-carrier protein] <=> 3-Oxotetradecanoyl-[acp]. Dodecanoyl-[acyl-carrier protein] + Malonyl-[acyl-carrier protein] <=> 3-Oxotetradecanoyl-[acp] + CO2 + Acyl-carrier protein (R04726, EC 2.3.1.179, 2.3.1.41). Catalysed by 3-oxoacyl-[acyl-carrier-protein] synthase I: Sulba_2251, Sulba_2262; 3-oxoacyl-[acyl-carrier-protein] synthase II: Sulba_1929.
(22) 3-Oxotetradecanoyl-[acp] <=> (3R)-3-Hydroxytetradecanoyl-[acyl-carrier protein]. (3R)-3-Hydroxytetradecanoyl-[acyl-carrier protein] + NADP+ <=> 3-Oxotetradecanoyl-[acp] + NADPH + H+ (R04566, EC 1.1.1.100). Catalysed by 3-oxoacyl-[acyl-carrier protein] reductase: Sulba_1931, Sulba_2242.
(23) (3R)-3-Hydroxytetradecanoyl-[acyl-carrier protein] <=> trans-Tetradec-2-enoyl-[acp]. (3R)-3-Hydroxytetradecanoyl-[acyl-carrier protein] <=> trans-Tetradec-2-enoyl-[acp] + H2O (R04568, EC 4.2.1.59). Catalysed by 3-hydroxyacyl-[acyl-carrier-protein] dehydratase: Sulba_0201, Sulba_2238.
(24) trans-Tetradec-2-enoyl-[acp] <=> Tetradecanoyl-[acp]. Tetradecanoyl-[acp] + NAD+ <=> trans-Tetradec-2-enoyl-[acp] + NADH + H+ (R04966, EC 1.3.1.9). Catalysed by enoyl-[acyl-carrier protein] reductase I: Sulba_0469. Alternatively: Tetradecanoyl-[acp] + NADP+ <=> trans-Tetradec-2-enoyl-[acp] + NADPH + H+ (R04967, EC 1.3.1.10). Catalysed by enoyl-[acyl-carrier protein] reductase I: Sulba_0469.
(25) Tetradecanoyl-[acp] + Malonyl-[acyl-carrier protein] <=> 3-Oxohexadecanoyl-[acp]. Tetradecanoyl-[acp] + Malonyl-[acyl-carrier protein] <=> 3-Oxohexadecanoyl-[acp] + CO2 + Acyl-carrier protein (R04968, EC 2.3.1.179, 2.3.1.41). Catalysed by 3-oxoacyl-[acyl-carrier-protein] synthase I: Sulba_2251, Sulba_2262; 3-oxoacyl-[acyl-carrier-protein] synthase II: Sulba_1929.
(26) 3-Oxohexadecanoyl-[acp] <=> (3R)-3-Hydroxypalmitoyl-[acyl-carrier protein]. (3R)-3-Hydroxypalmitoyl-[acyl-carrier protein] + NADP+ <=> 3-Oxohexadecanoyl-[acp] + NADPH + H+ (R04543, EC 1.1.1.100). Catalysed by 3-oxoacyl-[acyl-carrier protein] reductase: Sulba_1931, Sulba_2242.
(27) (3R)-3-Hydroxypalmitoyl-[acyl-carrier protein] <=> trans-Hexadec-2-enoyl-[acp]. (3R)-3-Hydroxypalmitoyl-[acyl-carrier protein] <=> trans-Hexadec-2-enoyl-[acp] + H2O (R04544, EC 4.2.1.59). Catalysed by 3-hydroxyacyl-[acyl-carrier-protein] dehydratase: Sulba_0201, Sulba_2238.
(28) trans-Hexadec-2-enoyl-[acp] <=> Hexadecanoyl-[acp]. Hexadecanoyl-[acp] + NAD+ <=> trans-Hexadec-2-enoyl-[acp] + NADH + H+ (R04969, EC 1.3.1.9). Catalysed by enoyl-[acyl-carrier protein] reductase I: Sulba_0469. Alternatively: Hexadecanoyl-[acp] + NADP+ <=> trans-Hexadec-2-enoyl-[acp] + NADPH + H+ (R04970, EC 1.3.1.10). Catalysed by enoyl-[acyl-carrier protein] reductase I: Sulba_0469.

Valine/isoleucine biosynthesis, pyruvate => valine / 2-oxobutanoate => isoleucine (module M00019, complete in this genome)
(1) Pyruvate <=> (S)-2-Acetolactate. (S)-2-Acetolactate + CO2 <=> 2 Pyruvate (R00226, EC 2.2.1.6). Catalysed by acetolactate synthase I/II/III large subunit: Sulba_1308; acetolactate synthase I/III small subunit: Sulba_1309.
(2) (S)-2-Acetolactate <=> 3-Hydroxy-3-methyl-2-oxobutanoic acid (R05071, EC 1.1.1.86). Catalysed by ketol-acid reductoisomerase: Sulba_0924.
(3) 3-Hydroxy-3-methyl-2-oxobutanoic acid => (R)-2,3-Dihydroxy-3-methylbutanoate. (R)-2,3-Dihydroxy-3-methylbutanoate + NADP+ <=> 3-Hydroxy-3-methyl-2-oxobutanoic acid + NADPH + H+ (R04440, EC 1.1.1.86). Catalysed by ketol-acid reductoisomerase: Sulba_0924.
Alternative to steps 2-3: (S)-2-Acetolactate => (R)-2,3-Dihydroxy-3-methylbutanoate. (R)-2,3-Dihydroxy-3-methylbutanoate + NADP+ <=> (S)-2-Acetolactate + NADPH + H+ (R04439, EC 1.1.1.86). Catalysed by ketol-acid reductoisomerase: Sulba_0924.
(4) (R)-2,3-Dihydroxy-3-methylbutanoate <=> 3-Methyl-2-oxobutanoic acid. (R)-2,3-Dihydroxy-3-methylbutanoate <=> 3-Methyl-2-oxobutanoic acid + H2O (R04441, EC 4.2.1.9). Catalysed by dihydroxy-acid dehydratase: Sulba_0058.
(5) 3-Methyl-2-oxobutanoic acid <=> L-Valine. L-Valine + 2-Oxoglutarate <=> 3-Methyl-2-oxobutanoic acid + L-Glutamate (R01214, EC 2.6.1.42). Catalysed by branched-chain amino acid aminotransferase: Sulba_0197.
(6) New starting compound: 2-Oxobutanoate <=> (S)-2-Aceto-2-hydroxybutanoate. Pyruvate + 2-Oxobutanoate <=> (S)-2-Aceto-2-hydroxybutanoate + CO2 (R08648, EC 2.2.1.6). Catalysed by acetolactate synthase I/II/III large subunit: Sulba_1308; acetolactate synthase I/III small subunit: Sulba_1309.
(7) (S)-2-Aceto-2-hydroxybutanoate <=> (R)-3-Hydroxy-3-methyl-2-oxopentanoate (R05069, EC 1.1.1.86). Catalysed by ketol-acid reductoisomerase: Sulba_0924.
(8) (R)-3-Hydroxy-3-methyl-2-oxopentanoate => (R)-2,3-Dihydroxy-3-methylpentanoate. (R)-2,3-Dihydroxy-3-methylpentanoate + NADP+ <=> (R)-3-Hydroxy-3-methyl-2-oxopentanoate + NADPH + H+ (R05068, EC 1.1.1.86). Catalysed by ketol-acid reductoisomerase: Sulba_0924.
(9) (R)-2,3-Dihydroxy-3-methylpentanoate <=> (S)-3-Methyl-2-oxopentanoic acid. (R)-2,3-Dihydroxy-3-methylpentanoate <=> (S)-3-Methyl-2-oxopentanoic acid + H2O (R05070, EC 4.2.1.9). Catalysed by dihydroxy-acid dehydratase: Sulba_0058.
(10) (S)-3-Methyl-2-oxopentanoic acid <=> L-Isoleucine. L-Isoleucine + 2-Oxoglutarate <=> (S)-3-Methyl-2-oxopentanoic acid + L-Glutamate (R02199, EC 2.6.1.42). Catalysed by branched-chain amino acid aminotransferase: Sulba_0197.

Histidine biosynthesis, PRPP => histidine (module M00026, complete in this genome)
(1) 5-Phospho-alpha-D-ribose 1-diphosphate <=> 1-(5-Phospho-D-ribosyl)-ATP. 1-(5-Phospho-D-ribosyl)-ATP + Diphosphate <=> ATP + 5-Phospho-alpha-D-ribose 1-diphosphate (R01071, EC 2.4.2.17). Catalysed by ATP phosphoribosyltransferase: Sulba_0644.
(2) 1-(5-Phospho-D-ribosyl)-ATP <=> Phosphoribosyl-AMP. 1-(5-Phospho-D-ribosyl)-ATP + H2O <=> Phosphoribosyl-AMP + Diphosphate (R04035, EC 3.6.1.31). Catalysed by phosphoribosyl-AMP cyclohydrolase / phosphoribosyl-ATP pyrophosphohydrolase: Sulba_0195.
(3) Phosphoribosyl-AMP <=> 5-(5-Phospho-D-ribosylaminoformimino)-1-(5-phosphoribosyl)-imidazole-4-carboxamide. Phosphoribosyl-AMP + H2O <=> 5-(5-Phospho-D-ribosylaminoformimino)-1-(5-phosphoribosyl)-imidazole-4-carboxamide (R04037, EC 3.5.4.19). Catalysed by phosphoribosyl-AMP cyclohydrolase / phosphoribosyl-ATP pyrophosphohydrolase: Sulba_0195.
(4) 5-(5-Phospho-D-ribosylaminoformimino)-1-(5-phosphoribosyl)-imidazole-4-carboxamide <=> N-(5'-Phospho-D-1'-ribulosylformimino)-5-amino-1-(5''-phospho-D-ribosyl)-4-imidazolecarboxamide (R04640, EC 5.3.1.16). Catalysed by phosphoribosylformimino-5-aminoimidazole carboxamide ribotide isomerase: Sulba_1850.
(5) N-(5'-Phospho-D-1'-ribulosylformimino)-5-amino-1-(5''-phospho-D-ribosyl)-4-imidazolecarboxamide <=> D-erythro-1-(Imidazol-4-yl)glycerol 3-phosphate. N-(5'-Phospho-D-1'-ribulosylformimino)-5-amino-1-(5''-phospho-D-ribosyl)-4-imidazolecarboxamide + L-Glutamine <=> D-erythro-1-(Imidazol-4-yl)glycerol 3-phosphate + 1-(5'-Phosphoribosyl)-5-amino-4-imidazolecarboxamide + L-Glutamate (R04558, EC 4.3.2.10). Catalysed by imidazole glycerol-phosphate synthase subunit HisF: Sulba_0079; imidazole glycerol-phosphate synthase subunit HisH: Sulba_1851.
(6) D-erythro-1-(Imidazol-4-yl)glycerol 3-phosphate <=> 3-(Imidazol-4-yl)-2-oxopropyl phosphate. D-erythro-1-(Imidazol-4-yl)glycerol 3-phosphate <=> 3-(Imidazol-4-yl)-2-oxopropyl phosphate + H2O (R03457, EC 4.2.1.19). Catalysed by imidazoleglycerol-phosphate dehydratase: Sulba_0717.
(7) 3-(Imidazol-4-yl)-2-oxopropyl phosphate <=> L-Histidinol phosphate. L-Histidinol phosphate + 2-Oxoglutarate <=> 3-(Imidazol-4-yl)-2-oxopropyl phosphate + L-Glutamate (R03243, EC 2.6.1.9). Catalysed by histidinol-phosphate aminotransferase: Sulba_0235.
(8) L-Histidinol phosphate <=> L-Histidinol. L-Histidinol phosphate + H2O <=> L-Histidinol + Orthophosphate (R03013, EC 3.1.3.15). Catalysed by histidinol-phosphatase (PHP family): Sulba_1727.
(9) L-Histidinol <=> L-Histidinal. L-Histidinol + NAD+ <=> L-Histidinal + NADH + H+ (R03012, EC 1.1.1.23). Catalysed by histidinol dehydrogenase: Sulba_1399.
(10) L-Histidinal <=> L-Histidine. L-Histidinal + H2O + NAD+ <=> L-Histidine + NADH + H+ (R01163, EC 1.1.1.23). Catalysed by histidinol dehydrogenase: Sulba_1399.

Lysine biosynthesis, succinyl-DAP pathway, aspartate => lysine (module M00016, complete in this genome)
(1) L-Aspartate <=> 4-Phospho-L-aspartate. ATP + L-Aspartate <=> ADP + 4-Phospho-L-aspartate (R00480, EC 2.7.2.4). Catalysed by aspartate kinase: Sulba_1439.
(2) 4-Phospho-L-aspartate <=> L-Aspartate 4-semialdehyde. L-Aspartate 4-semialdehyde + Orthophosphate + NADP+ <=> 4-Phospho-L-aspartate + NADPH + H+ (R02291, EC 1.2.1.11). Catalysed by aspartate-semialdehyde dehydrogenase: Sulba_0338.
(3) L-Aspartate 4-semialdehyde <=> (2S,4S)-4-Hydroxy-2,3,4,5-tetrahydrodipicolinate. L-Aspartate 4-semialdehyde + Pyruvate <=> (2S,4S)-4-Hydroxy-2,3,4,5-tetrahydrodipicolinate + H2O (R10147, EC 4.3.3.7). Catalysed by 4-hydroxy-tetrahydrodipicolinate synthase: Sulba_1206.
(4) (2S,4S)-4-Hydroxy-2,3,4,5-tetrahydrodipicolinate <=> 2,3,4,5-Tetrahydrodipicolinate. 2,3,4,5-Tetrahydrodipicolinate + NAD+ + H2O <=> (2S,4S)-4-Hydroxy-2,3,4,5-tetrahydrodipicolinate + NADH + H+ (R04198, EC 1.17.1.8). Catalysed by 4-hydroxy-tetrahydrodipicolinate reductase: Sulba_0191. Alternatively: 2,3,4,5-Tetrahydrodipicolinate + NADP+ + H2O <=> (2S,4S)-4-Hydroxy-2,3,4,5-tetrahydrodipicolinate + NADPH + H+ (R04199, EC 1.17.1.8). Catalysed by 4-hydroxy-tetrahydrodipicolinate reductase: Sulba_0191.
(5) 2,3,4,5-Tetrahydrodipicolinate <=> N-Succinyl-2-L-amino-6-oxoheptanedioate. Succinyl-CoA + 2,3,4,5-Tetrahydrodipicolinate + H2O <=> CoA + N-Succinyl-2-L-amino-6-oxoheptanedioate (R04365, EC 2.3.1.117). Catalysed by 2,3,4,5-tetrahydropyridine-2,6-dicarboxylate N-succinyltransferase: Sulba_1783.
(6) N-Succinyl-2-L-amino-6-oxoheptanedioate <=> N-Succinyl-LL-2,6-diaminoheptanedioate. N-Succinyl-LL-2,6-diaminoheptanedioate + 2-Oxoglutarate <=> N-Succinyl-2-L-amino-6-oxoheptanedioate + L-Glutamate (R04475, EC 2.6.1.17). Catalysed by acetylornithine/N-succinyldiaminopimelate aminotransferase: Sulba_0932.
(7) N-Succinyl-LL-2,6-diaminoheptanedioate <=> LL-2,6-Diaminoheptanedioate. N-Succinyl-LL-2,6-diaminoheptanedioate + H2O <=> Succinate + LL-2,6-Diaminoheptanedioate (R02734, EC 3.5.1.18). Catalysed by succinyl-diaminopimelate desuccinylase: Sulba_0550.
(8) LL-2,6-Diaminoheptanedioate <=> meso-2,6-Diaminoheptanedioate (R02735, EC 5.1.1.7). Catalysed by diaminopimelate epimerase: Sulba_0090.
(9) meso-2,6-Diaminoheptanedioate <=> L-Lysine. meso-2,6-Diaminoheptanedioate <=> L-Lysine + CO2 (R00451, EC 4.1.1.20). Catalysed by diaminopimelate decarboxylase: Sulba_0232.

Heme biosynthesis, plants and bacteria, glutamate => heme (module M00121, complete in this genome)
(1) L-Glutamate <=> L-Glutamyl-tRNA(Glu). tRNA(Glu) + L-Glutamate + ATP <=> L-Glutamyl-tRNA(Glu) + Diphosphate + AMP (R05578, EC 6.1.1.17). Catalysed by glutamyl-tRNA synthetase: Sulba_0734, Sulba_2431.
(2) L-Glutamyl-tRNA(Glu) <=> (S)-4-Amino-5-oxopentanoate. L-Glutamyl-tRNA(Glu) + NADPH + H+ <=> (S)-4-Amino-5-oxopentanoate + tRNA(Glu) + NADP+ (R04109, EC 1.2.1.70). Catalysed by glutamyl-tRNA reductase: Sulba_1387.
(3) (S)-4-Amino-5-oxopentanoate <=> 5-Aminolevulinate. 5-Aminolevulinate <=> (S)-4-Amino-5-oxopentanoate (R02272, EC 5.4.3.8). Catalysed by glutamate-1-semialdehyde 2,1-aminomutase: Sulba_0904.
(4) 5-Aminolevulinate <=> Porphobilinogen. 2 5-Aminolevulinate <=> Porphobilinogen + 2 H2O (R00036, EC 4.2.1.24). Catalysed by porphobilinogen synthase: Sulba_0426.
(5) Porphobilinogen <=> Hydroxymethylbilane. 4 Porphobilinogen + H2O <=> Hydroxymethylbilane + 4 Ammonia (R00084, EC 2.5.1.61). Catalysed by hydroxymethylbilane synthase: Sulba_1383.
(6) Hydroxymethylbilane <=> Uroporphyrinogen III. Hydroxymethylbilane <=> Uroporphyrinogen III + H2O (R03165, EC 4.2.1.75). Catalysed by uroporphyrinogen-III synthase: Sulba_0650.
(7) Uroporphyrinogen III <=> Coproporphyrinogen III. Uroporphyrinogen III <=> Coproporphyrinogen III + 4 CO2 (R03197, EC 4.1.1.37). Catalysed by uroporphyrinogen decarboxylase: Sulba_0340.
(8) Coproporphyrinogen III <=> Protoporphyrinogen IX. Coproporphyrinogen III + 2 S-Adenosyl-L-methionine <=> Protoporphyrinogen IX + 2 CO2 + 2 L-Methionine + 2 5'-Deoxyadenosine (R06895, EC 1.3.98.3). Catalysed by oxygen-independent coproporphyrinogen III oxidase: Sulba_0429.
(9) Protoporphyrinogen IX <=> Protoporphyrin. Protoporphyrinogen IX + 3 Acceptor <=> Protoporphyrin + 3 Reduced acceptor (R12605, EC 1.3.99.-). Catalysed by protoporphyrinogen IX oxidase: Sulba_0105, Sulba_0684.
(10) Protoporphyrin <=> Heme. Protoporphyrin + Fe2+ <=> Heme + 2 H+ (R00310, EC 4.98.1.1). Catalysed by protoporphyrin/coproporphyrin ferrochelatase: Sulba_1737.

Deoxyribonucleotide biosynthesis, ADP/GDP/CDP/UDP => dATP/dGTP/dCTP/dUTP (module M00053, complete in this genome)
(1) ADP <=> dADP. dADP + Thioredoxin disulfide + H2O <=> Thioredoxin + ADP (R02017, EC 1.17.4.1). Catalysed by ribonucleoside-diphosphate reductase alpha chain: Sulba_0072; ribonucleoside-diphosphate reductase beta chain: Sulba_0067.
(2) dADP <=> dATP. ATP + dADP <=> ADP + dATP (R01137, EC 2.7.4.6). Catalysed by nucleoside-diphosphate kinase: Sulba_0243.
(3) New starting compound: GDP <=> dGDP. dGDP + Thioredoxin disulfide + H2O <=> GDP + Thioredoxin (R02019, EC 1.17.4.1). Catalysed by ribonucleoside-diphosphate reductase alpha chain: Sulba_0072; ribonucleoside-diphosphate reductase beta chain: Sulba_0067.
(4) dGDP <=> dGTP. ATP + dGDP <=> ADP + dGTP (R01857, EC 2.7.4.6). Catalysed by nucleoside-diphosphate kinase: Sulba_0243.
(5) New starting compound: CDP <=> dCDP. dCDP + Thioredoxin disulfide + H2O <=> Thioredoxin + CDP (R02024, EC 1.17.4.1). Catalysed by ribonucleoside-diphosphate reductase alpha chain: Sulba_0072; ribonucleoside-diphosphate reductase beta chain: Sulba_0067.
(6) dCDP <=> dCTP. ATP + dCDP <=> ADP + dCTP (R02326, EC 2.7.4.6). Catalysed by nucleoside-diphosphate kinase: Sulba_0243.
(7) New starting compound: UDP <=> dUDP. dUDP + Thioredoxin disulfide + H2O <=> Thioredoxin + UDP (R02018, EC 1.17.4.1). Catalysed by ribonucleoside-diphosphate reductase alpha chain: Sulba_0072; ribonucleoside-diphosphate reductase beta chain: Sulba_0067.
(8) dUDP <=> dUTP. ATP + dUDP <=> ADP + dUTP (R02331, EC 2.7.4.6). Catalysed by nucleoside-diphosphate kinase: Sulba_0243.

Gluconeogenesis, oxaloacetate => fructose-6P (module M00003, complete in this genome)
(1) Oxaloacetate <=> Phosphoenolpyruvate. ATP + Oxaloacetate <=> ADP + Phosphoenolpyruvate + CO2 (R00341, EC 4.1.1.49). Catalysed by phosphoenolpyruvate carboxykinase (ATP): Sulba_0661.
(2) Phosphoenolpyruvate <=> 2-Phospho-D-glycerate. 2-Phospho-D-glycerate <=> Phosphoenolpyruvate + H2O (R00658, EC 4.2.1.11). Catalysed by enolase 1/2/3: Sulba_2473.
(3) 2-Phospho-D-glycerate <=> 3-Phospho-D-glycerate (R01518, EC 5.4.2.12). Catalysed by 2,3-bisphosphoglycerate-independent phosphoglycerate mutase: Sulba_1932.
(4) 3-Phospho-D-glycerate <=> 3-Phospho-D-glyceroyl phosphate. ATP + 3-Phospho-D-glycerate <=> ADP + 3-Phospho-D-glyceroyl phosphate (R01512, EC 2.7.2.3). Catalysed by phosphoglycerate kinase: Sulba_0467.
(5) 3-Phospho-D-glyceroyl phosphate <=> D-Glyceraldehyde 3-phosphate. D-Glyceraldehyde 3-phosphate + Orthophosphate + NAD+ <=> 3-Phospho-D-glyceroyl phosphate + NADH + H+ (R01061, EC 1.2.1.12). Catalysed by glyceraldehyde 3-phosphate dehydrogenase (phosphorylating): Sulba_0466.
(6) D-Glyceraldehyde 3-phosphate <=> Glycerone phosphate (R01015, EC 5.3.1.1). Catalysed by triosephosphate isomerase (TIM): Sulba_0468.
(7) Glycerone phosphate + D-Glyceraldehyde 3-phosphate <=> D-Fructose 1,6-bisphosphate. D-Fructose 1,6-bisphosphate <=> Glycerone phosphate + D-Glyceraldehyde 3-phosphate (R01068, EC 4.1.2.13). Catalysed by fructose-bisphosphate aldolase, class II: Sulba_1401.
(8) D-Fructose 1,6-bisphosphate <=> D-Fructose 6-phosphate. D-Fructose 1,6-bisphosphate + H2O <=> D-Fructose 6-phosphate + Orthophosphate (R00762, EC 3.1.3.11). Catalysed by fructose-1,6-bisphosphatase I: Sulba_0729.

Siroheme biosynthesis, glutamyl-tRNA => siroheme (module M00846, complete in this genome)
(1) L-Glutamyl-tRNA(Glu) <=> (S)-4-Amino-5-oxopentanoate. Reaction R04109 (Sulba_1387), as in step 2 of module M00121.
(2) (S)-4-Amino-5-oxopentanoate <=> 5-Aminolevulinate. Reaction R02272 (Sulba_0904), as in step 3 of module M00121.
(3) 5-Aminolevulinate <=> Porphobilinogen. Reaction R00036 (Sulba_0426), as in step 4 of module M00121.
(4) Porphobilinogen <=> Hydroxymethylbilane. Reaction R00084 (Sulba_1383), as in step 5 of module M00121.
(5) Hydroxymethylbilane <=> Uroporphyrinogen III. Reaction R03165 (Sulba_0650), as in step 6 of module M00121.
(6) Uroporphyrinogen III <=> Precorrin 2. 2 S-Adenosyl-L-methionine + Uroporphyrinogen III <=> 2 S-Adenosyl-L-homocysteine + Precorrin 2 (R03194, EC 2.1.1.107). Catalysed by uroporphyrin-III C-methyltransferase / precorrin-2 dehydrogenase / sirohydrochlorin ferrochelatase: Sulba_2395.
(7) Precorrin 2 <=> Sirohydrochlorin. Precorrin 2 + NAD+ <=> Sirohydrochlorin + NADH + H+ (R03947, EC 1.3.1.76). Catalysed by uroporphyrin-III C-methyltransferase / precorrin-2 dehydrogenase / sirohydrochlorin ferrochelatase: Sulba_2395.
(8) Sirohydrochlorin <=> Siroheme. Siroheme + 2 H+ <=> Fe2+ + Sirohydrochlorin (R02864, EC 4.99.1.4). Catalysed by uroporphyrin-III C-methyltransferase / precorrin-2 dehydrogenase / sirohydrochlorin ferrochelatase: Sulba_2395.

PreQ1 biosynthesis, GTP => 7-Aminomethyl-7-deazaguanine (module M00988, complete in this genome)
(1) GTP <=> Formamidopyrimidine nucleoside triphosphate. GTP + H2O <=> Formamidopyrimidine nucleoside triphosphate (R00428, EC 3.5.4.16). Catalysed by GTP cyclohydrolase IA: Sulba_2309; GTP cyclohydrolase I: Sulba_1721.
(2) Formamidopyrimidine nucleoside triphosphate <=> 2,5-Diaminopyrimidine nucleoside triphosphate. Formamidopyrimidine nucleoside triphosphate + H2O <=> 2,5-Diaminopyrimidine nucleoside triphosphate + Formate (R05046, EC 3.5.4.16). Catalysed by GTP cyclohydrolase IA: Sulba_2309; GTP cyclohydrolase I: Sulba_1721.
(3) 2,5-Diaminopyrimidine nucleoside triphosphate <=> 2,5-Diamino-6-(5'-triphosphoryl-3',4'-trihydroxy-2'-oxopentyl)-amino-4-oxopyrimidine (R05048, EC 3.5.4.16). Catalysed by GTP cyclohydrolase IA: Sulba_2309; GTP cyclohydrolase I: Sulba_1721.
(4) 2,5-Diamino-6-(5'-triphosphoryl-3',4'-trihydroxy-2'-oxopentyl)-amino-4-oxopyrimidine <=> 7,8-Dihydroneopterin 3'-triphosphate. 7,8-Dihydroneopterin 3'-triphosphate + H2O <=> 2,5-Diamino-6-(5'-triphosphoryl-3',4'-trihydroxy-2'-oxopentyl)-amino-4-oxopyrimidine (R04639, EC 3.5.4.16). Catalysed by GTP cyclohydrolase IA: Sulba_2309; GTP cyclohydrolase I: Sulba_1721.
(5) 7,8-Dihydroneopterin 3'-triphosphate <=> 6-Carboxy-5,6,7,8-tetrahydropterin. 7,8-Dihydroneopterin 3'-triphosphate + H2O <=> 6-Carboxy-5,6,7,8-tetrahydropterin + Acetaldehyde + Triphosphate (R09959, EC 4.1.2.50). Catalysed by 6-pyruvoyltetrahydropterin/6-carboxytetrahydropterin synthase: Sulba_1982.
(6) 6-Carboxy-5,6,7,8-tetrahydropterin <=> 7-Carboxy-7-carbaguanine. 6-Carboxy-5,6,7,8-tetrahydropterin <=> 7-Carboxy-7-carbaguanine + Ammonia (R10002, EC 4.3.99.3). Catalysed by 7-carboxy-7-deazaguanine synthase: Sulba_1981.
(7) 7-Carboxy-7-carbaguanine <=> 7-Cyano-7-carbaguanine. 2 ATP + Ammonia + 7-Carboxy-7-carbaguanine <=> 2 AMP + 2 Diphosphate + 7-Cyano-7-carbaguanine (R09978, EC 6.3.4.20). Catalysed by 7-cyano-7-deazaguanine synthase: Sulba_1980.
(8) 7-Cyano-7-carbaguanine <=> 7-Aminomethyl-7-carbaguanine. 7-Aminomethyl-7-carbaguanine + 2 NADP+ <=> 7-Cyano-7-carbaguanine + 2 NADPH + 2 H+ (R07605, EC 1.7.1.13). Catalysed by 7-cyano-7-deazaguanine reductase: Sulba_0005.

Shikimate pathway, phosphoenolpyruvate + erythrose-4P => chorismate (module M00022, complete in this genome)
(1) Phosphoenolpyruvate + D-Erythrose 4-phosphate <=> 2-Dehydro-3-deoxy-D-arabino-heptonate 7-phosphate. Phosphoenolpyruvate + D-Erythrose 4-phosphate + H2O <=> 2-Dehydro-3-deoxy-D-arabino-heptonate 7-phosphate + Orthophosphate (R01826, EC 2.5.1.54). Catalysed by 3-deoxy-7-phosphoheptulonate synthase: Sulba_1284.
(2) 2-Dehydro-3-deoxy-D-arabino-heptonate 7-phosphate <=> 3-Dehydroquinate. 2-Dehydro-3-deoxy-D-arabino-heptonate 7-phosphate <=> 3-Dehydroquinate + Orthophosphate (R03083, EC 4.2.3.4). Catalysed by 3-dehydroquinate synthase: Sulba_1341.
(3) 3-Dehydroquinate <=> 3-Dehydroshikimate. 3-Dehydroquinate <=> 3-Dehydroshikimate + H2O (R03084, EC 4.2.1.10). Catalysed by 3-dehydroquinate dehydratase II: Sulba_0310.
(4) 3-Dehydroshikimate <=> Shikimate. Shikimate + NADP+ <=> 3-Dehydroshikimate + NADPH + H+ (R02413, EC 1.1.1.25). Catalysed by shikimate dehydrogenase: Sulba_0629.
(5) Shikimate <=> Shikimate 3-phosphate. ATP + Shikimate <=> ADP + Shikimate 3-phosphate (R02412, EC 2.7.1.71). Catalysed by shikimate kinase: Sulba_1840.
(6) Shikimate 3-phosphate <=> 5-O-(1-Carboxyvinyl)-3-phosphoshikimate. Phosphoenolpyruvate + Shikimate 3-phosphate <=> Orthophosphate + 5-O-(1-Carboxyvinyl)-3-phosphoshikimate (R03460, EC 2.5.1.19). Catalysed by 3-phosphoshikimate 1-carboxyvinyltransferase: Sulba_0666.
(7) 5-O-(1-Carboxyvinyl)-3-phosphoshikimate <=> Chorismate. 5-O-(1-Carboxyvinyl)-3-phosphoshikimate <=> Chorismate + Orthophosphate (R01714, EC 4.2.3.5). Catalysed by chorismate synthase: Sulba_2089.

Citrate cycle, first carbon oxidation, oxaloacetate => 2-oxoglutarate (module M00010, complete in this genome)
(1) Oxaloacetate + Acetyl-CoA <=> Citrate. Citrate + CoA <=> Acetyl-CoA + H2O + Oxaloacetate (R00351, EC 2.3.3.1). Catalysed by citrate synthase: Sulba_2470.
(2) Citrate <=> Isocitrate. Citrate <=> cis-Aconitate + H2O (R01325, EC 4.2.1.3). Catalysed by aconitate hydratase 2 / 2-methylisocitrate dehydratase: Sulba_1269. Then: Isocitrate <=> cis-Aconitate + H2O (R01900, EC 4.2.1.3). Catalysed by aconitate hydratase 2 / 2-methylisocitrate dehydratase: Sulba_1269. Alternatively: Citrate <=> Isocitrate (R01324, EC 4.2.1.3). Catalysed by aconitate hydratase 2 / 2-methylisocitrate dehydratase: Sulba_1269.
